Fatty acid degradation in Arcobacter butzleri (strain RM4018)
Subsystem of Path2Models BMID000000140660, a genome-scale metabolic model of Arcobacter butzleri (strain RM4018). It holds 3 reactions and 3 genes.
The model assigns no subsystems; reactions are grouped by the KEGG pathway of their KEGG reaction, so a group may be only a fragment of its pathway. Arrows are two-way because the pipeline did not curate directions.

1. Long-chain-fatty-acid:[acyl-carrier-protein] ligase (AMP-forming) (MNXR59248_i), EC 6.2.1.20
   ATP + oleate + holo-[acyl-carrier protein] <-> diphosphate(3-) + AMP + acyl-[acyl-carrier protein]  (intracellular)
   Genes: ABU_RS00970

2. Palmitate:CoA ligase (AMP-forming) (MNXR2003_i), EC 6.2.1.12, 6.2.1.3
   diphosphate(3-) + AMP + palmitoyl-CoA <-> palmitate + CoA + ATP  (intracellular)

3. Aldehyde:NAD+ oxidoreductase (MNXR5569_i), EC 1.2.1.3, 1.2.1.5
   H2O + aldehyde + NAD(+) <-> 2 H(+) + NADH(2-) + fatty acid anion  (intracellular)
   Genes: ABU_RS01890 or MetaCyc_GHWO_377_MONOMER